One subsystem of BiGGr 562_58215, a genome-scale metabolic model of Escherichia coli (genome 562.58215): 301 reactions and 270 genes (part 1 of 2).
The model file names no subsystems; reactions are grouped by the subsystem or pathway that their identifiers have in BiGG, VMH, KEGG or MetaCyc, so a group may be only a fragment of its pathway.

reaction | equation | compartment | EC | gene rule | PMID
sucrose transport via PEP:Pyr  (periplasm) | phosphonatoenolpyruvate [cytosol] + sucrose [periplasm] -> pyruvate [cytosol] + sucrose 6(F)-phosphate(2-) [cytosol] | several | - | MILNIBAC_04113 and MILNIBAC_04115 and MILNIBAC_04114 and MILNIBAC_04102 | -
pyruvate reversible transport via proton symport (periplasm) | hydron [periplasm] + pyruvate [periplasm] <-> hydron [cytosol] + pyruvate [cytosol] | several | - | - | -
2-oxoglutarate reversible transport via symport (periplasm) | 2-oxoglutarate(2-) [periplasm] + hydron [periplasm] <-> 2-oxoglutarate(2-) [cytosol] + hydron [cytosol] | several | - | MILNIBAC_03946 | -
L-tryptophan reversible transport via proton symport (periplasm) | hydron [periplasm] + L-tryptophan zwitterion [periplasm] <-> hydron [cytosol] + L-tryptophan zwitterion [cytosol] | several | - | MILNIBAC_03371 or MILNIBAC_02818 or MILNIBAC_02030 | -
L-tyrosine reversible transport via proton symport (periplasm) | hydron [periplasm] + L-tyrosine [periplasm] <-> hydron [cytosol] + L-tyrosine [cytosol] | several | - | MILNIBAC_00217 or MILNIBAC_02030 | -
L-arabinose transport via proton symport (periplasm) | aldehydo-L-arabinose [periplasm] + hydron [periplasm] <-> aldehydo-L-arabinose [cytosol] + hydron [cytosol] | several | - | MILNIBAC_03712 | -
L-arabinose transport via proton antiport (periplasm) | aldehydo-L-arabinose [cytosol] + hydron [periplasm] -> aldehydo-L-arabinose [periplasm] + hydron [cytosol] | several | - | MILNIBAC_00586 | -
L-arabinose transport via ABC system (periplasm) | aldehydo-L-arabinose [periplasm] + ATP(4-) [cytosol] + H2O [cytosol] -> ADP(3-) [cytosol] + aldehydo-L-arabinose [cytosol] + hydron [cytosol] + phosphate [cytosol] | several | 3.6.3.17 | MILNIBAC_00225 and MILNIBAC_00223 and MILNIBAC_00224 | -
adenine transport via proton symport (reversible) (periplasm) | adenine [periplasm] + hydron [periplasm] <-> adenine [cytosol] + hydron [cytosol] | several | - | MILNIBAC_02886 or MILNIBAC_02813 or MILNIBAC_02862 | -
allantoin transport in via proton symport (periplasm) | 1-(5-hydroxy-2-oxo-2,3-dihydroimidazol-4-yl)urea [periplasm] + hydron [periplasm] <-> 1-(5-hydroxy-2-oxo-2,3-dihydroimidazol-4-yl)urea [cytosol] + hydron [cytosol] | several | - | MILNIBAC_01659 | -
L-asparagine reversible transport via proton symport (periplasm) | L-asparagine [periplasm] + hydron [periplasm] <-> L-asparagine [cytosol] + hydron [cytosol] | several | - | MILNIBAC_00668 | -
D-galactarte transport via proton symport, reversible (periplasm) | galactarate(2-) [periplasm] + hydron [periplasm] <-> galactarate(2-) [cytosol] + hydron [cytosol] | several | - | MILNIBAC_03767 or MILNIBAC_03407 | -
acetate reversible transport via proton symport (periplasm) | acetate [periplasm] + hydron [periplasm] <-> acetate [cytosol] + hydron [cytosol] | several | - | MILNIBAC_02125 | -
2-dehydro-3-deoxy-D-gluconate transport via proton symport, reversible (periplasm) | 2-dehydro-3-deoxy-D-gluconate [periplasm] + hydron [periplasm] <-> 2-dehydro-3-deoxy-D-gluconate [cytosol] + hydron [cytosol] | several | - | MILNIBAC_02610 | -
L-carnitine outward transport (H+ antiport) | (R)-carnitine [periplasm] + hydron [periplasm] <-> (R)-carnitine [cytosol] + hydron [cytosol] | several | - | MILNIBAC_02400 | -
D-carnitine outward transport (H+ antiport) | (S)-carnitine [periplasm] + hydron [periplasm] <-> (S)-carnitine [cytosol] + hydron [cytosol] | several | - | MILNIBAC_02400 | -
L-carnitine/D-carnitine antiporter (periplasm) | (S)-carnitine [cytosol] + (R)-carnitine [periplasm] -> (S)-carnitine [periplasm] + (R)-carnitine [cytosol] | several | - | MILNIBAC_02097 | -
D-carnitine transport via ABC system (periplasm) | ATP(4-) [cytosol] + (S)-carnitine [periplasm] + H2O [cytosol] -> ADP(3-) [cytosol] + (S)-carnitine [cytosol] + hydron [cytosol] + phosphate [cytosol] | several | - | MILNIBAC_03886 and MILNIBAC_03888 and MILNIBAC_03887 | -
cronobetaine outward transport (H+ antiport) | (E)-4-(trimethylammonio)but-2-enoate [periplasm] + hydron [periplasm] <-> (E)-4-(trimethylammonio)but-2-enoate [cytosol] + hydron [cytosol] | several | - | MILNIBAC_02400 | -
phenylacetaldehyde reversible transport via proton symport (periplasm) | hydron [periplasm] + phenylacetaldehyde [periplasm] <-> hydron [cytosol] + phenylacetaldehyde [cytosol] | several | - | - | -
L-lactate reversible transport via proton symport (periplasm) | hydron [periplasm] + (S)-lactate [periplasm] <-> hydron [cytosol] + (S)-lactate [cytosol] | several | - | MILNIBAC_02935 or MILNIBAC_03556 | -
Indole transport via proton symport, irreversible (periplasm) | hydron [cytosol] + 3H-indole [cytosol] -> hydron [periplasm] + 3H-indole [periplasm] | several | - | MILNIBAC_03273 and MILNIBAC_03274 and MILNIBAC_03495 | -
succinate transport via proton symport (2 H) (periplasm) | 2 hydron [periplasm] + succinate(2-) [periplasm] -> 2 hydron [cytosol] + succinate(2-) [cytosol] | several | - | MILNIBAC_03018 or MILNIBAC_02125 | -
L-proline reversible transport via proton symport (periplasm) | hydron [periplasm] + L-proline [periplasm] <-> hydron [cytosol] + L-proline [cytosol] | several | - | MILNIBAC_02400 or MILNIBAC_01763 | -
D-fructuronate transport via proton symport, reversible (periplasm) | D-fructofuranuronate [periplasm] + hydron [periplasm] <-> D-fructofuranuronate [cytosol] + hydron [cytosol] | several | - | MILNIBAC_02219 | -
D-glycerate transport via proton symport, reversible (periplasm) | D-glycerate [periplasm] + hydron [periplasm] <-> D-glycerate [cytosol] + hydron [cytosol] | several | - | MILNIBAC_03407 or MILNIBAC_03767 | -
L-glutamate transport via proton symport, reversible (periplasm) | L-glutamate(1-) [periplasm] + hydron [periplasm] <-> L-glutamate(1-) [cytosol] + hydron [cytosol] | several | - | MILNIBAC_02429 | -
4-aminobutyrate/glutamate antiport (periplasm) | gamma-aminobutyric acid [cytosol] + L-glutamate(1-) [periplasm] <-> gamma-aminobutyric acid [periplasm] + L-glutamate(1-) [cytosol] | several | - | MILNIBAC_00624 | -
4-aminobutyrate transport in via proton symport (periplasm) | gamma-aminobutyric acid [periplasm] + hydron [periplasm] -> gamma-aminobutyric acid [cytosol] + hydron [cytosol] | several | - | MILNIBAC_03902 | -
3-hydroxycinnamic acid transport via proton symport, reversible (periplasm) | trans-3-coumarate [periplasm] + hydron [periplasm] <-> trans-3-coumarate [cytosol] + hydron [cytosol] | several | - | MILNIBAC_01804 | -
L-histidine reversible transport via proton symport (periplasm) | hydron [periplasm] + L-histidine zwitterion [periplasm] <-> hydron [cytosol] + L-histidine zwitterion [cytosol] | several | - | MILNIBAC_02030 | -
D-galacturonate transport via proton symport, reversible (periplasm) | aldehydo-D-galacturonate [periplasm] + hydron [periplasm] <-> aldehydo-D-galacturonate [cytosol] + hydron [cytosol] | several | - | MILNIBAC_03440 | -
D-gluconate transport via proton symport, reversible (periplasm) | D-gluconate [periplasm] + hydron [periplasm] <-> D-gluconate [cytosol] + hydron [cytosol] | several | - | MILNIBAC_02219 or MILNIBAC_03112 or MILNIBAC_03134 | -
D-glucarate transport via proton symport, reversible (periplasm) | D-glucarate(2-) [periplasm] + hydron [periplasm] <-> D-glucarate(2-) [cytosol] + hydron [cytosol] | several | - | MILNIBAC_03407 or MILNIBAC_03767 | -
3-phenylpropionate transport via proton symport, reversible (periplasm) | hydron [periplasm] + 3-phenylpropionate [periplasm] <-> hydron [cytosol] + 3-phenylpropionate [cytosol] | several | - | MILNIBAC_03997 | -
D-glucuronate transport via proton symport, reversible (periplasm) | D-glucopyranuronate [periplasm] + hydron [periplasm] <-> D-glucopyranuronate [cytosol] + hydron [cytosol] | several | - | MILNIBAC_02610 or MILNIBAC_03440 | -
glycolate transport via proton symport, reversible (periplasm) | glycolate [periplasm] + hydron [periplasm] <-> glycolate [cytosol] + hydron [cytosol] | several | - | MILNIBAC_02935 or MILNIBAC_03556 | -
3-(3-hydroxyphenyl)propionate transport via proton symport, reversible (periplasm) | 3-(3-hydroxyphenyl)propanoate [periplasm] + hydron [periplasm] <-> 3-(3-hydroxyphenyl)propanoate [cytosol] + hydron [cytosol] | several | - | MILNIBAC_01804 | -
D-lactate transport via proton symport (periplasm) | hydron [periplasm] + (R)-lactate [periplasm] <-> hydron [cytosol] + (R)-lactate [cytosol] | several | - | MILNIBAC_02935 or MILNIBAC_03556 | -
L-phenylalanine reversible transport via proton symport (periplasm) | hydron [periplasm] + L-phenylalanine zwitterion [periplasm] <-> hydron [cytosol] + L-phenylalanine zwitterion [cytosol] | several | - | MILNIBAC_01613 or MILNIBAC_02030 | -
5-Methylthio-D-ribose transport via proton symport (periplasm) | S-methyl-5-thio-D-ribofuranose [cytosol] + hydron [cytosol] -> S-methyl-5-thio-D-ribofuranose [periplasm] + hydron [periplasm] | several | - | - | -
thymidine transport in via proton symport (periplasm) | hydron [periplasm] + thymidine [periplasm] -> hydron [cytosol] + thymidine [cytosol] | several | - | MILNIBAC_03574 or MILNIBAC_04134 | -
3-hydroxypropionate transport via proton symport (periplasm) | 3-hydroxypropionate [cytosol] + hydron [cytosol] -> 3-hydroxypropionate [periplasm] + hydron [periplasm] | several | - | - | -
D-xylose transport in via proton symport (periplasm) | hydron [periplasm] + D-xylopyranose [periplasm] -> hydron [cytosol] + D-xylopyranose [cytosol] | several | - | MILNIBAC_02479 | -
p-aminobenzoyl glutamate:H+ symporter | N-(4-aminobenzoyl)-L-glutamate [periplasm] + hydron [periplasm] <-> N-(4-aminobenzoyl)-L-glutamate [cytosol] + hydron [cytosol] | several | - | MILNIBAC_00813 | -
Xanthosine transport via proton symport (periplasm) | hydron [periplasm] + xanthosine [periplasm] <-> hydron [cytosol] + xanthosine [cytosol] | several | - | GAP | -
acetoacetate transport via proton symport  (periplasm) | acetoacetate [periplasm] + hydron [periplasm] <-> acetoacetate [cytosol] + hydron [cytosol] | several | - | GAP | -
L-fucose transport via proton symport (periplasm) | alpha-L-fucose [periplasm] + hydron [periplasm] <-> alpha-L-fucose [cytosol] + hydron [cytosol] | several | - | GAP | -
Butyrate transport via proton symport, reversible (periplasm) | butyrate [periplasm] + hydron [periplasm] <-> butyrate [cytosol] + hydron [cytosol] | several | - | GAP | -
L-idonate transport via proton symport, reversible (periplasm) | hydron [periplasm] + L-idonate [periplasm] <-> hydron [cytosol] + L-idonate [cytosol] | several | 3.6.3 | GAP | -
hexanoate transport via proton symport, reversible (periplasm) | hydron [periplasm] + hexanoate [periplasm] <-> hydron [cytosol] + hexanoate [cytosol] | several | - | GAP | -
5-Dehydro-D-gluconate transport via proton symport, reversible (periplasm) | 5-dehydro-D-gluconate [periplasm] + hydron [periplasm] <-> 5-dehydro-D-gluconate [cytosol] + hydron [cytosol] | several | - | GAP | -
L-xylulose transport in via proton symport (periplasm) | hydron [periplasm] + L-xylulose [periplasm] -> hydron [cytosol] + L-xylulose [cytosol] | several | - | MILNIBAC_02966 and MILNIBAC_02965 and MILNIBAC_02964 | -
N-acetylneuraminate proton symport (periplasm) | N-acetyl-beta-neuraminate [periplasm] + hydron [periplasm] -> N-acetyl-beta-neuraminate [cytosol] + hydron [cytosol] | several | - | MILNIBAC_03314 | -
adenosine transport in via proton symport (periplasm) | adenosine [periplasm] + hydron [periplasm] -> adenosine [cytosol] + hydron [cytosol] | several | - | MILNIBAC_03574 or MILNIBAC_04134 | -
L-aspartate transport in via proton symport (periplasm) | L-aspartate(1-) [periplasm] + hydron [periplasm] -> L-aspartate(1-) [cytosol] + hydron [cytosol] | several | - | MILNIBAC_02429 | -
succinate:aspartate antiporter (periplasm) | L-aspartate(1-) [periplasm] + succinate(2-) [cytosol] <-> L-aspartate(1-) [cytosol] + succinate(2-) [periplasm] | several | - | MILNIBAC_02371 or MILNIBAC_02387 or MILNIBAC_01565 | -
L-aspartate uptake via facillitated diffusion | L-aspartate(1-) [periplasm] <-> L-aspartate(1-) [cytosol] | several | - | MILNIBAC_00949 | -
succinate:fumarate antiporter (periplasm) | fumarate(2-) [periplasm] + succinate(2-) [cytosol] <-> fumarate(2-) [cytosol] + succinate(2-) [periplasm] | several | - | MILNIBAC_02387 or MILNIBAC_01565 or MILNIBAC_02371 | -
fumarate transport via diffusion in (periplasm) | fumarate(2-) [periplasm] <-> fumarate(2-) [cytosol] | several | - | MILNIBAC_00949 | -
Tartrate/succinate antiporter (periplasm) | succinate(2-) [cytosol] + L-tartrate(2-) [periplasm] <-> succinate(2-) [periplasm] + L-tartrate(2-) [cytosol] | several | - | MILNIBAC_03469 | -
Succintate transport via proton symport (3 H) (periplasm) | 3 hydron [periplasm] + succinate(2-) [periplasm] -> 3 hydron [cytosol] + succinate(2-) [cytosol] | several | - | MILNIBAC_02387 or MILNIBAC_02371 | -
Citrate transport via succinate antiport (periplasm) | citrate(3-) [periplasm] + succinate(2-) [cytosol] -> citrate(3-) [cytosol] + succinate(2-) [periplasm] | several | - | MILNIBAC_01574 | -
citrate transport out via proton antiport (periplasm) | citrate(3-) [cytosol] + hydron [periplasm] -> citrate(3-) [periplasm] + hydron [cytosol] | several | - | - | -
succinate:malate antiporter (periplasm) | (S)-malate(2-) [periplasm] + succinate(2-) [cytosol] <-> (S)-malate(2-) [cytosol] + succinate(2-) [periplasm] | several | - | MILNIBAC_02371 or MILNIBAC_02387 or MILNIBAC_01565 | -
L-malate transport out via proton antiport (periplasm) | hydron [periplasm] + (S)-malate(2-) [cytosol] -> hydron [cytosol] + (S)-malate(2-) [periplasm] | several | - | - | -
Malate transport via proton symport (2 H) (periplasm) | 2 hydron [periplasm] + (S)-malate(2-) [periplasm] -> 2 hydron [cytosol] + (S)-malate(2-) [cytosol] | several | - | MILNIBAC_03018 | -
Malate transport via proton symport (3 H) (periplasm) | 3 hydron [periplasm] + (S)-malate(2-) [periplasm] -> 3 hydron [cytosol] + (S)-malate(2-) [cytosol] | several | - | MILNIBAC_02387 or MILNIBAC_02371 | -
succinate:D-tartrate antiporter (periplasm) | succinate(2-) [cytosol] + D-tartrate(2-) [periplasm] <-> succinate(2-) [periplasm] + D-tartrate(2-) [cytosol] | several | - | MILNIBAC_02387 | -
succinate transport via diffusion in (periplasm) | succinate(2-) [periplasm] <-> succinate(2-) [cytosol] | several | - | MILNIBAC_00949 | -
Aspartate transport via proton symport (2 H) (periplasm) | L-aspartate(1-) [periplasm] + 2 hydron [periplasm] -> L-aspartate(1-) [cytosol] + 2 hydron [cytosol] | several | - | MILNIBAC_03018 | -
L-asparate transport via proton symport (3 H) (periplasm) | L-aspartate(1-) [periplasm] + 3 hydron [periplasm] -> L-aspartate(1-) [cytosol] + 3 hydron [cytosol] | several | - | MILNIBAC_02371 or MILNIBAC_02387 | -
deoxyguanosine transport in via proton symport (periplasm) | 2'-deoxyguanosine [periplasm] + hydron [periplasm] -> 2'-deoxyguanosine [cytosol] + hydron [cytosol] | several | - | MILNIBAC_03574 | -
deoxyinosine transport in via proton symport (periplasm) | 2'-deoxyinosine [periplasm] + hydron [periplasm] -> 2'-deoxyinosine [cytosol] + hydron [cytosol] | several | - | MILNIBAC_03574 | -
deoxyuridine transport in via proton symport (periplasm) | 2'-deoxyuridine [periplasm] + hydron [periplasm] -> 2'-deoxyuridine [cytosol] + hydron [cytosol] | several | - | MILNIBAC_04134 or MILNIBAC_03574 | -
D-galactose transport in via proton symport (periplasm) | alpha-D-galactose [periplasm] + hydron [periplasm] -> alpha-D-galactose [cytosol] + hydron [cytosol] | several | - | MILNIBAC_03598 | -
Fumarate transport via proton symport (2 H) (periplasm) | fumarate(2-) [periplasm] + 2 hydron [periplasm] -> fumarate(2-) [cytosol] + 2 hydron [cytosol] | several | - | MILNIBAC_03018 | -
Fumarate transport via proton symport (3 H) (periplasm) | fumarate(2-) [periplasm] + 3 hydron [periplasm] -> fumarate(2-) [cytosol] + 3 hydron [cytosol] | several | - | MILNIBAC_02371 or MILNIBAC_02387 or MILNIBAC_01565 | -
cytosine transport in via proton symport (periplasm) | cytosine [periplasm] + hydron [periplasm] -> cytosine [cytosol] + hydron [cytosol] | several | - | MILNIBAC_01820 | -
Cyanate transport via proton symport (periplasm) | cyanate [periplasm] + hydron [periplasm] -> cyanate [cytosol] + hydron [cytosol] | several | - | MILNIBAC_01815 | -
cytidine transport in via proton symport (periplasm) | cytidine [periplasm] + hydron [periplasm] -> cytidine [cytosol] + hydron [cytosol] | several | - | MILNIBAC_04134 or MILNIBAC_03574 | -
deoxyadenosine transport in via proton symport (periplasm) | 2'-deoxyadenosine [periplasm] + hydron [periplasm] -> 2'-deoxyadenosine [cytosol] + hydron [cytosol] | several | - | MILNIBAC_04134 or MILNIBAC_03574 | -
deoxycytidine transport in via proton symport (periplasm) | 2'-deoxycytidine [periplasm] + hydron [periplasm] -> 2'-deoxycytidine [cytosol] + hydron [cytosol] | several | - | MILNIBAC_04134 or MILNIBAC_03574 | -
Lysine/Cadaverine antiporter (periplasm) | cadaverine(2+) [cytosol] + hydron [periplasm] + L-lysinium(1+) [periplasm] -> cadaverine(2+) [periplasm] + hydron [cytosol] + L-lysinium(1+) [cytosol] | several | - | MILNIBAC_02377 | -
L-lysine transport out via proton antiport (cytoplasm to periplasm) | hydron [periplasm] + L-lysinium(1+) [cytosol] -> hydron [cytosol] + L-lysinium(1+) [periplasm] | several | - | MILNIBAC_03621 or MILNIBAC_01316 | -
L-lysine transport via ABC system (periplasm) | ATP(4-) [cytosol] + H2O [cytosol] + L-lysinium(1+) [periplasm] -> ADP(3-) [cytosol] + hydron [cytosol] + L-lysinium(1+) [cytosol] + phosphate [cytosol] | several | 3.6.3.21 | MILNIBAC_04206 and MILNIBAC_04208 and MILNIBAC_04204 and MILNIBAC_04207 | -
L-lysine transport in via proton symport (periplasm) | hydron [periplasm] + L-lysinium(1+) [periplasm] -> hydron [cytosol] + L-lysinium(1+) [cytosol] | several | - | MILNIBAC_04345 | -
enterochelin transport (secretion) | enterobactin [cytosol] + hydron [periplasm] -> enterobactin [periplasm] + hydron [cytosol] | several | - | MILNIBAC_01596 | -
putrescine transport in via proton symport | hydron [periplasm] + 1,4-butanediammonium [periplasm] -> hydron [cytosol] + 1,4-butanediammonium [cytosol] | several | - | MILNIBAC_01501 or MILNIBAC_00854 or MILNIBAC_00101 | -
putrescine/ornithine antiporter (periplasm) | L-ornithinium(1+) [cytosol] + 1,4-butanediammonium [periplasm] <-> L-ornithinium(1+) [periplasm] + 1,4-butanediammonium [cytosol] | several | - | MILNIBAC_01501 | -
ornithine transport via ABC system (periplasm) | ATP(4-) [cytosol] + H2O [cytosol] + L-ornithinium(1+) [periplasm] -> ADP(3-) [cytosol] + hydron [cytosol] + L-ornithinium(1+) [cytosol] + phosphate [cytosol] | several | 3.6.3.21 | MILNIBAC_04207 and MILNIBAC_04206 and MILNIBAC_04208 and MILNIBAC_04204 | -
arginine/ornithine antiporter (periplasm) | L-argininium(1+) [periplasm] + L-ornithinium(1+) [cytosol] <-> L-argininium(1+) [cytosol] + L-ornithinium(1+) [periplasm] | several | - | MILNIBAC_00538 | -
Arginine/agmatine antiport (periplasm) | agmatinium(2+) [cytosol] + L-argininium(1+) [periplasm] <-> agmatinium(2+) [periplasm] + L-argininium(1+) [cytosol] | several | - | MILNIBAC_02395 | -
L-arginine transport out via proton antiport (cytoplasm to periplasm) | L-argininium(1+) [cytosol] + hydron [periplasm] -> L-argininium(1+) [periplasm] + hydron [cytosol] | several | - | MILNIBAC_03621 | -
L-arginine transport via ABC system (periplasm) | L-argininium(1+) [periplasm] + ATP(4-) [cytosol] + H2O [cytosol] -> ADP(3-) [cytosol] + L-argininium(1+) [cytosol] + hydron [cytosol] + phosphate [cytosol] | several | 3.6.3.21 | (MILNIBAC_04206 and MILNIBAC_04208 and MILNIBAC_04204 and MILNIBAC_04207) or (MILNIBAC_01326 and MILNIBAC_01330 and MILNIBAC_01327 and MILNIBAC_01328 and MILNIBAC_01329) | -
Lipoate transport via proton symport (periplasm) | hydron [periplasm] + (R)-lipoic acid [periplasm] -> hydron [cytosol] + (R)-lipoic acid [cytosol] | several | - | - | -
shikimate transport in via proton symport (periplasm) | hydron [periplasm] + shikimate [periplasm] -> hydron [cytosol] + shikimate [cytosol] | several | - | MILNIBAC_00143 | -
melibiose transport in via symport (periplasm) | hydron [periplasm] + melibiose [periplasm] -> hydron [cytosol] + melibiose [cytosol] | several | - | MILNIBAC_02390 or MILNIBAC_01814 | -
melibiose transport in via antiport (periplasm) | hydron [periplasm] + melibiose [cytosol] -> hydron [cytosol] + melibiose [periplasm] | several | - | MILNIBAC_00586 | -
L-rhamnose transport via proton symport (periplasm) | hydron [periplasm] + L-rhamnopyranose [periplasm] -> hydron [cytosol] + L-rhamnopyranose [cytosol] | several | - | MILNIBAC_02612 | -
inosine transport in via proton symport (periplasm) | hydron [periplasm] + inosine [periplasm] -> hydron [cytosol] + inosine [cytosol] | several | - | MILNIBAC_03574 or MILNIBAC_04134 | -
inosine transport out via proton antiport (perisplasm) | hydron [periplasm] + inosine [cytosol] -> hydron [cytosol] + inosine [periplasm] | several | - | MILNIBAC_02864 | -
L-Lyxose transport via proton symport (periplasm) | hydron [periplasm] + L-lyxopyranose [periplasm] -> hydron [cytosol] + L-lyxopyranose [cytosol] | several | - | MILNIBAC_02612 | -
Lactose transport via proton aniport (periplasm) | hydron [periplasm] + lactose [cytosol] -> hydron [cytosol] + lactose [periplasm] | several | - | MILNIBAC_00586 or MILNIBAC_04331 or MILNIBAC_02068 | -
Lactose transport via proton symport (periplasm) | hydron [periplasm] + lactose [periplasm] -> hydron [cytosol] + lactose [cytosol] | several | - | MILNIBAC_01814 | -
D-glucose transport in via proton symport (periplasm) | D-glucopyranose [periplasm] + hydron [periplasm] -> D-glucopyranose [cytosol] + hydron [cytosol] | several | - | MILNIBAC_03598 | -
xanthine transport in via proton symport (periplasm) | hydron [periplasm] + 7H-xanthine [periplasm] -> hydron [cytosol] + 7H-xanthine [cytosol] | several | - | MILNIBAC_03662 or MILNIBAC_02886 or MILNIBAC_03657 | -
xanthine reversible transport (periplasm) | 7H-xanthine [periplasm] <-> 7H-xanthine [cytosol] | several | - | - | -
guanine transport in via proton symport (periplasm) | guanine [periplasm] + hydron [periplasm] -> guanine [cytosol] + hydron [cytosol] | several | - | MILNIBAC_02886 | -
Guanine transport via diffusion (periplasm) | guanine [periplasm] <-> guanine [cytosol] | several | - | MILNIBAC_03660 or MILNIBAC_02442 | -
formate transport via proton symport (uptake only, periplasm) | formate [periplasm] + hydron [periplasm] -> formate [cytosol] + hydron [cytosol] | several | - | MILNIBAC_01286 or MILNIBAC_04042 | -
formate transport via diffusion (cytoplasm to periplasm) | formate [cytosol] -> formate [periplasm] | several | - | MILNIBAC_01286 or MILNIBAC_04042 | -
manganese (Mn+2) transport in via proton symport (periplasm) | hydron [periplasm] + manganese(2+) [periplasm] -> hydron [cytosol] + manganese(2+) [cytosol] | several | - | MILNIBAC_04135 | -
L-homoserineserine efflux via proton symport | hydron [periplasm] + L-homoserine [cytosol] -> hydron [cytosol] + L-homoserine [periplasm] | several | - | MILNIBAC_01378 or MILNIBAC_02698 | -
uracil transport in via proton symport (periplasm) | hydron [periplasm] + uracil [periplasm] -> hydron [cytosol] + uracil [cytosol] | several | - | MILNIBAC_04037 or MILNIBAC_01184 | -
uracil export via facillitated diffusion (periplasm) | uracil [cytosol] -> uracil [periplasm] | several | - | - | -
guanosine transport in via proton symport (periplasm) | guanosine [periplasm] + hydron [periplasm] -> guanosine [cytosol] + hydron [cytosol] | several | - | MILNIBAC_03574 | -
guanosine transport out via proton antiport (periplasm) | guanosine [cytosol] + hydron [periplasm] -> guanosine [periplasm] + hydron [cytosol] | several | - | MILNIBAC_02864 | -
Glycine betaine transport via proton symport (periplasm) | glycine betaine [periplasm] + hydron [periplasm] -> glycine betaine [cytosol] + hydron [cytosol] | several | - | MILNIBAC_00337 or MILNIBAC_02400 | -
Glycine betaine transport via proton antiport (periplasm) | glycine betaine [cytosol] + hydron [periplasm] -> glycine betaine [periplasm] + hydron [cytosol] | several | - | MILNIBAC_01038 | -
Glycine betaine transport via ABC system (periplasm) | ATP(4-) [cytosol] + glycine betaine [periplasm] + H2O [cytosol] -> ADP(3-) [cytosol] + glycine betaine [cytosol] + hydron [cytosol] + phosphate [cytosol] | several | - | (MILNIBAC_04369 and MILNIBAC_04371 and MILNIBAC_04370 and MILNIBAC_04372) or (MILNIBAC_03888 and MILNIBAC_03886 and MILNIBAC_03887) | -
D-galactonate transport via proton symport (periplasm) | D-galactonate [periplasm] + hydron [periplasm] -> D-galactonate [cytosol] + hydron [cytosol] | several | - | MILNIBAC_02835 | -
D-serine transport in via proton symport (periplasm) | hydron [periplasm] + D-serine [periplasm] -> hydron [cytosol] + D-serine [cytosol] | several | - | MILNIBAC_02292 | -
L-threonine efflux transport via proton antiport (periplasm) | hydron [periplasm] + L-threonine zwitterion [cytosol] -> hydron [cytosol] + L-threonine zwitterion [periplasm] | several | - | MILNIBAC_01378 or MILNIBAC_02699 | -
L-threonine transport via ABC system (periplasm) | ATP(4-) [cytosol] + H2O [cytosol] + L-threonine zwitterion [periplasm] -> ADP(3-) [cytosol] + hydron [cytosol] + phosphate [cytosol] + L-threonine zwitterion [cytosol] | several | - | MILNIBAC_03093 and MILNIBAC_03094 and MILNIBAC_03089 and MILNIBAC_03092 and MILNIBAC_03095 | -
L-threonine  via sodium symport (periplasm) | sodium(1+) [periplasm] + L-threonine zwitterion [periplasm] -> sodium(1+) [cytosol] + L-threonine zwitterion [cytosol] | several | - | MILNIBAC_03444 | -
L-threonine reversible transport via proton symport (periplasm) | hydron [periplasm] + L-threonine zwitterion [periplasm] -> hydron [cytosol] + L-threonine zwitterion [cytosol] | several | - | MILNIBAC_03415 | -
Orotate transport via proton symport (2 H) (periplasm) | 2 hydron [periplasm] + orotate [periplasm] -> 2 hydron [cytosol] + orotate [cytosol] | several | - | MILNIBAC_03018 | -
D-Malate transport via proton symport (2 H) (periplasm) | 2 hydron [periplasm] + (R)-malate(2-) [periplasm] -> 2 hydron [cytosol] + (R)-malate(2-) [cytosol] | several | - | MILNIBAC_03018 | -
choline transport via proton symport (periplasm) | choline [periplasm] + hydron [periplasm] -> choline [cytosol] + hydron [cytosol] | several | - | MILNIBAC_01845 or MILNIBAC_00337 | -
choline transport via proton antiport (periplasm) | choline [cytosol] + hydron [periplasm] -> choline [periplasm] + hydron [cytosol] | several | - | MILNIBAC_01038 | -
choline transport via ABC system (periplasm) | ATP(4-) [cytosol] + choline [periplasm] + H2O [cytosol] -> ADP(3-) [cytosol] + choline [cytosol] + hydron [cytosol] + phosphate [cytosol] | several | - | MILNIBAC_04371 and MILNIBAC_04372 and MILNIBAC_04369 and MILNIBAC_04370 | -
Fructoselysine transport via proton symport (periplasm) | fructosyllysine(1+) [periplasm] + hydron [periplasm] -> fructosyllysine(1+) [cytosol] + hydron [cytosol] | several | - | MILNIBAC_03181 | -
L-phenylalanine transport out (periplasm) | L-phenylalanine zwitterion [cytosol] -> L-phenylalanine zwitterion [periplasm] | several | - | MILNIBAC_00644 | -
L-tyrosine transport out (periplasm) | L-tyrosine [cytosol] -> L-tyrosine [periplasm] | several | - | MILNIBAC_00644 | -
L-tryptophan transport out (periplasm) | L-tryptophan zwitterion [cytosol] -> L-tryptophan zwitterion [periplasm] | several | - | MILNIBAC_00644 | -
taurine transport via ABC system (periplasm) | ATP(4-) [cytosol] + H2O [cytosol] + taurine [periplasm] -> ADP(3-) [cytosol] + hydron [cytosol] + phosphate [cytosol] + taurine [cytosol] | several | 3.6.3.36 | MILNIBAC_01796 and MILNIBAC_01794 and MILNIBAC_01795 | -
NMN transport via NMN glycohydrolase (periplasm) | H2O [cytosol] + NMN(-) [periplasm] -> hydron [cytosol] + nicotinamide [cytosol] + D-ribofuranose 5-phosphate(2-) [cytosol] | several | 3.2.2.14 | - | -
thiamine transport via ABC system (periplasm) | ATP(4-) [cytosol] + H2O [cytosol] + thiamine(1+) [periplasm] -> ADP(3-) [cytosol] + hydron [cytosol] + phosphate [cytosol] + thiamine(1+) [cytosol] | several | - | MILNIBAC_02073 and MILNIBAC_02071 and MILNIBAC_02072 | -
trehalose transport via PEP:Pyr PTS (periplasm) | phosphonatoenolpyruvate [cytosol] + alpha,alpha-trehalose [periplasm] -> pyruvate [cytosol] + alpha,alpha-trehalose 6-phosphate(2-) [cytosol] | several | 2.7.1.69 | MILNIBAC_04113 and MILNIBAC_02265 and MILNIBAC_04114 and MILNIBAC_04115 | -
D-xylose transport via ABC system (periplasm) | ATP(4-) [cytosol] + H2O [cytosol] + D-xylopyranose [periplasm] -> ADP(3-) [cytosol] + hydron [cytosol] + phosphate [cytosol] + D-xylopyranose [cytosol] | several | - | MILNIBAC_02975 and MILNIBAC_02977 and MILNIBAC_02976 | -
Cob(1)alamin transport via ABC system (periplasm) | ATP(4-) [cytosol] + cob(I)alamin(1-) [periplasm] + H2O [cytosol] -> ADP(3-) [cytosol] + cob(I)alamin(1-) [cytosol] + hydron [cytosol] + phosphate [cytosol] | several | 3.6.3.33 | MILNIBAC_00431 and MILNIBAC_01984 and MILNIBAC_00429 | -
N-Acetyl-D-glucosamine transport via PEP:Pyr PTS  (periplasm) | N-acetyl-D-glucosamine [periplasm] + phosphonatoenolpyruvate [cytosol] -> N-acetyl-D-glucosamine 6-phosphate(2-) [cytosol] + pyruvate [cytosol] | several | - | (MILNIBAC_04114 and MILNIBAC_04113 and MILNIBAC_04115 and MILNIBAC_01093) or (MILNIBAC_04115 and MILNIBAC_04114 and MILNIBAC_01512) | -
N-acetyl-D-mannosamine transport via PTS  (periplasm) | N-acetyl-D-mannosamine [periplasm] + phosphonatoenolpyruvate [cytosol] -> N-acetyl-D-mannopyranosamine 6-phosphate(2-) [cytosol] + pyruvate [cytosol] | several | - | MILNIBAC_04115 and MILNIBAC_00319 and MILNIBAC_04114 and MILNIBAC_00320 and MILNIBAC_00318 | -
M-diaminopimelic acid ABC transport (periplasm) | meso-2,6-diaminopimelic acid dizwitterion [periplasm] + ATP(4-) [cytosol] + H2O [cytosol] -> meso-2,6-diaminopimelic acid dizwitterion [cytosol] + ADP(3-) [cytosol] + hydron [cytosol] + phosphate [cytosol] | several | - | - | -
Na+/Acetate symport (periplasm) | acetate [periplasm] + sodium(1+) [periplasm] -> acetate [cytosol] + sodium(1+) [cytosol] | several | - | MILNIBAC_02439 | -
Dihydroxyacetone transport via facilitated diffusion (periplasm) | dihydroxyacetone [periplasm] <-> dihydroxyacetone [cytosol] | several | - | - | -
L-aspartate transport via ABC system (periplasm) | L-aspartate(1-) [periplasm] + ATP(4-) [cytosol] + H2O [cytosol] -> ADP(3-) [cytosol] + L-aspartate(1-) [cytosol] + hydron [cytosol] + phosphate [cytosol] | several | 3.6.3.21 | MILNIBAC_01533 and MILNIBAC_01535 and MILNIBAC_01532 and MILNIBAC_01534 | -
Hypoxanthine transport (periplasm) | hypoxanthine [periplasm] <-> hypoxanthine [cytosol] | several | - | MILNIBAC_02442 or MILNIBAC_03660 | -
Nicotinic acid uptake (periplasm) | nicotinate [periplasm] -> nicotinate [cytosol] | several | - | - | -
Carnitine/butyrobetaine antiporter (periplasm) | (R)-carnitine [periplasm] + 4-(trimethylammonio)butanoate [cytosol] -> (R)-carnitine [cytosol] + 4-(trimethylammonio)butanoate [periplasm] | several | - | MILNIBAC_02097 | -
D-fructose transport via PEP:Pyr PTS (periplasm) | beta-D-fructofuranose [periplasm] + phosphonatoenolpyruvate [cytosol] -> beta-D-fructofuranose 1-phosphate(2-) [cytosol] + pyruvate [cytosol] | several | - | MILNIBAC_04115 and MILNIBAC_04334 and MILNIBAC_04332 and MILNIBAC_04114 | -
D-sorbitol transport via PEP:Pyr PTS (periplasm) | phosphonatoenolpyruvate [cytosol] + D-glucitol [periplasm] -> pyruvate [cytosol] + D-glucitol 6-phosphate(2-) [cytosol] | several | - | MILNIBAC_04114 and MILNIBAC_03861 and MILNIBAC_03862 and MILNIBAC_03863 and MILNIBAC_04115 | -
butanesulfonate transport via ABC system (periplasm) | ATP(4-) [cytosol] + butane-1-sulfonate [periplasm] + H2O [cytosol] -> ADP(3-) [cytosol] + butane-1-sulfonate [cytosol] + hydron [cytosol] + phosphate [cytosol] | several | - | (MILNIBAC_01255 and MILNIBAC_01256 and MILNIBAC_01253) or (MILNIBAC_01795 and MILNIBAC_01796 and MILNIBAC_01794) | -
ethanesulfonate transport via ABC system (periplasm) | ATP(4-) [cytosol] + ethanesulfonate [periplasm] + H2O [cytosol] -> ADP(3-) [cytosol] + ethanesulfonate [cytosol] + hydron [cytosol] + phosphate [cytosol] | several | - | MILNIBAC_01255 and MILNIBAC_01256 and MILNIBAC_01253 | -
sulfoacetate transport via ABC system (periplasm) | ATP(4-) [cytosol] + H2O [cytosol] + sulfonatoacetate [periplasm] -> ADP(3-) [cytosol] + hydron [cytosol] + phosphate [cytosol] + sulfonatoacetate [cytosol] | several | - | MILNIBAC_01255 and MILNIBAC_01256 and MILNIBAC_01253 | -
protoheme transport via ABC system (periplasm) | ATP(4-) [cytosol] + H2O [cytosol] + ferroheme b(2-) [cytosol] -> ADP(3-) [cytosol] + hydron [cytosol] + ferroheme b(2-) [periplasm] + phosphate [cytosol] | several | 3.6.3.41 | MILNIBAC_04304 and MILNIBAC_04303 and MILNIBAC_04305 and MILNIBAC_04302 and MILNIBAC_04301 | -
L-methionine S-oxide transport via ABC system (periplasm) | ATP(4-) [cytosol] + H2O [cytosol] + L-methionine (S)-S-oxide [periplasm] -> ADP(3-) [cytosol] + hydron [cytosol] + L-methionine (S)-S-oxide [cytosol] + phosphate [cytosol] | several | - | - | -

Subsystem: Transport, Inner Membrane